Pathway: Sphingolipid metabolism - Chromobacterium phragmitis IIBBL 112-1
KEGG pathway chri00600
Organism: Chromobacterium phragmitis IIBBL 112-1 (Prokaryotes > Bacteria > Betaproteobacteria > Chromobacterium)
The steps and any description are KEGG's general ones. This genome's genes are matched to them by orthology.
Class: Metabolism > Lipid metabolism

Reactions
* Gangliotriaosylceramide-II3 sulfate => Lactosylceramide sulfate. Gangliotriaosylceramide-II3 sulfate + H2O <=> Lactosylceramide sulfate + N-Acetyl-D-galactosamine (R12963, EC 3.2.1.52). Catalysed by hexosaminidase: DK842_15020.
* Globoside => alpha-D-Galactosyl-(1->4)-beta-D-galactosyl-(1->4)-beta-D-glucosyl-(1<->1)-ceramide. alpha-D-Galactosyl-(1->4)-beta-D-galactosyl-(1->4)-beta-D-glucosyl-(1<->1)-ceramide + N-Acetyl-D-galactosamine <=> Globoside + H2O (R04184, EC 3.2.1.52). Catalysed by hexosaminidase: DK842_15020.
* N-Acetyl-D-galactosaminyl-(N-acetylneuraminyl)-D-galactosyl-D-glucosylceramide => GM3. N-Acetyl-D-galactosaminyl-(N-acetylneuraminyl)-D-galactosyl-D-glucosylceramide + H2O <=> GM3 + N-Acetyl-D-galactosamine (R04586, EC 3.2.1.52). Catalysed by hexosaminidase: DK842_15020.
* GA2 => Lactosylceramide. GA2 + H2O <=> Lactosylceramide + N-Acetyl-D-galactosamine (R03492, EC 3.2.1.52). Catalysed by hexosaminidase: DK842_15020.
